filtered-Reactions.tbl (DriesClose/Validation-PaRMMoSaHN): suberin monomers biosynthesis
Organism: an organism or community that the file does not name
3 reactions and 1 gene.

- S-Adenosyl-L-methionine + Caffeoyl-CoA <=> H+ + S-Adenosyl-homocysteine + Feruloyl-CoA in the cytosol. S-Adenosyl-L-methionine:caffeoyl-CoA 3-O-methyltransferase (EC 2.1.1.104), encoded by KDHFCO_09870. KEGG R01942; MetaNetX MNXR107243.
- S-Adenosyl-L-methionine + 5-Hydroxyferuloyl-CoA <=> 2 H+ + S-Adenosyl-homocysteine + Sinapoyl-CoA in the cytosol. S-adenosyl-L-methionine:caffeoyl-CoA 3-O-methyltransferase (EC 2.1.1.104), encoded by KDHFCO_09870. KEGG R06578; MetaNetX MNXR110365.
- ATP + CoA + Ferulate => PPi + H+ + AMP + Feruloyl-CoA in the cytosol. Ferulate:CoA ligase (AMP-forming) (EC 6.2.1.34), no gene assigned. KEGG R02194; MetaNetX MNXR99582.